A KEGG organism pathway
Organism: Francisella tularensis subsp. holarctica FTT_1 (Prokaryotes > Bacteria > other Gammaproteobacteria > Francisella)
Projected from a reference pathway through KEGG orthologs, so not all of it need apply to this organism.

Reaction sequence 1 (genes listed for only part of it)
Step 1: L-Glutamate => L-Glutamyl-tRNA(Glu). tRNA(Glu) + L-Glutamate + ATP <=> L-Glutamyl-tRNA(Glu) + Diphosphate + AMP (R05578, EC 6.1.1.17). Catalysed by glutamyl-tRNA synthetase: gltX (DA46_500).
Step 2: L-Glutamyl-tRNA(Glu) => (S)-4-Amino-5-oxopentanoate. L-Glutamyl-tRNA(Glu) + NADPH + H+ <=> (S)-4-Amino-5-oxopentanoate + tRNA(Glu) + NADP+ (R04109, EC 1.2.1.70). Catalysed by glutamyl-tRNA reductase: hemA (DA46_1012).
Step 3: (S)-4-Amino-5-oxopentanoate => 5-Aminolevulinate. 5-Aminolevulinate <=> (S)-4-Amino-5-oxopentanoate (R02272, EC 5.4.3.8). Catalysed by glutamate-1-semialdehyde 2,1-aminomutase: hemL (DA46_1489).
Step 4: 5-Aminolevulinate => Porphobilinogen. 2 5-Aminolevulinate <=> Porphobilinogen + 2 H2O (R00036, EC 4.2.1.24). Catalysed by porphobilinogen synthase: DA46_1145.
Step 5: Porphobilinogen => Hydroxymethylbilane. 4 Porphobilinogen + H2O <=> Hydroxymethylbilane + 4 Ammonia (R00084, EC 2.5.1.61). Catalysed by hydroxymethylbilane synthase: hemC (DA46_587).
Step 6: Hydroxymethylbilane => Uroporphyrinogen III. Hydroxymethylbilane <=> Uroporphyrinogen III + H2O (R03165, EC 4.2.1.75). Catalysed by uroporphyrinogen-III synthase: DA46_24.
Step 7: Uroporphyrinogen III => Coproporphyrinogen III. Uroporphyrinogen III <=> Coproporphyrinogen III + 4 CO2 (R03197, EC 4.1.1.37). Catalysed by uroporphyrinogen decarboxylase: hemE (DA46_912).
Step 8: Coproporphyrinogen III => Protoporphyrinogen IX. Coproporphyrinogen III + Oxygen <=> Protoporphyrinogen IX + 2 CO2 + 2 H2O (R03220, EC 1.3.3.3). Catalysed by coproporphyrinogen III oxidase: DA46_1779.
Step 9: Protoporphyrinogen IX => Protoporphyrin. Reaction R03222 or R09489 or R12605. No gene is listed for this step.
Step 10: Protoporphyrin => Heme. Protoporphyrin + Fe2+ <=> Heme + 2 H+ (R00310, EC 4.98.1.1). Catalysed by protoporphyrin/coproporphyrin ferrochelatase: hemH (DA46_1988).

Further reactions
Coproporphyrin III => Fe-coproporphyrin III. Fe-coproporphyrin III + 2 H+ <=> Coproporphyrin III + Fe2+ (R11329, EC 4.99.1.9). Catalysed by protoporphyrin/coproporphyrin ferrochelatase: hemH.
Uroporphyrinogen I => Coproporphyrinogen I. Uroporphyrinogen I <=> Coproporphyrinogen I + 4 CO2 (R04972, EC 4.1.1.37). Catalysed by uroporphyrinogen decarboxylase: hemE.
Fe2+ => Fe3+. Oxygen + 4 Fe2+ + 4 H+ <=> 4 Fe3+ + 2 H2O (R00078, EC 1.16.3.1). Catalysed by bacterioferritin: DA46_64.
Heme => Heme O. Heme + H2O + trans,trans-Farnesyl diphosphate <=> Heme O + Diphosphate (R07411, EC 2.5.1.141). Catalysed by heme o synthase: cyoE (DA46_523).

This pathway is Porphyrin metabolism - Francisella tularensis subsp. holarctica FTT_1.
KEGG pathway ftc00860
Class: Metabolism > Metabolism of cofactors and vitamins

Porphyrins are a group of chemical compounds with the backbone ring structure consisting of four linked pyrrole units. Metal complexes of porphyrins, as well as those of corrinoids with the one-carbon shorter ring structure, play important biological roles. They include iron-containing heme, magnesium-containing chlorophyll, nickel-containing coenzyme F430 and cobalt-containing cobamide (such as vitamin B12 coenzyme) as shown in this map.
